Lactobacillus plantarum strain FlyG8.1.1 (Tjmoutinho/Lactobacillus): Phenylalanine, tyrosine and tryptophan biosynthesis
Organism: Lactiplantibacillus plantarum
16 reactions and 15 genes.
The model file names no subsystems; reactions are grouped by the subsystem or pathway that their identifiers have in BiGG, VMH, KEGG or MetaCyc, so a group may be only a fragment of its pathway.

1. ATP:shikimate 3-phosphotransferase (rxn01739_c), EC 2.7.1.71
   ATP + Shikimate ⇌ ADP + H+ + 3-phosphoshikimate  (cytosol)
   Genes: 1590_._604_._peg_._2531

2. Phosphoenolpyruvate:3-phosphoshikimate 5-O-(1-carboxyvinyl)-transferase (rxn02476_c), EC 2.5.1.19
   Phosphoenolpyruvate + 3-phosphoshikimate → Phosphate + 5-O--1-Carboxyvinyl-3-phosphoshikimate  (cytosol)

3. 5-O-(1-Carboxyvinyl)-3-phosphoshikimate phosphate-lyase (chorismate-forming) (rxn01255_c), EC 4.2.3.5
   5-O--1-Carboxyvinyl-3-phosphoshikimate → Phosphate + Chorismate  (cytosol)
   Genes: 1590_._604_._peg_._2535

4. Chorismate pyruvate-lyase (amino-accepting) (rxn00727_c), EC 4.1.3.27
   L-Glutamine + Chorismate → Pyruvate + L-Glutamate + H+ + Anthranilate  (cytosol)
   Genes: 1590_._604_._peg_._232

5. N-(5-Phospho-D-ribosyl)anthranilate:pyrophosphate phosphoribosyl-transferase (rxn00791_c), EC 2.4.2.18
   Anthranilate + PRPP → PPi + H+ + N-5-phosphoribosyl-anthranilate  (cytosol)
   Genes: 1590_._604_._peg_._230

6. N-(5-Phospho-beta-D-ribosyl)anthranilate ketol-isomerase (rxn02508_c), EC 5.3.1.24
   N-5-phosphoribosyl-anthranilate ⇌ 1-(2-carboxyphenylamino)-1-deoxyribulose 5-phosphate  (cytosol)
   Genes: 1590_._604_._peg_._228

7. 1-(2-Carboxyphenylamino)-1-deoxy-D-ribulose-5-phosphate carboxy-lyase(cyclizing) (rxn02507_c), EC 4.1.1.48
   H+ + 1-(2-carboxyphenylamino)-1-deoxyribulose 5-phosphate → H2O + CO2 + Indoleglycerol phosphate  (cytosol)
   Genes: 1590_._604_._peg_._229

8. (1S,2R)-1-C-(indol-3-yl)glycerol 3-phosphate D-glyceraldehyde-3-phosphate-lyase (rxn01682_c), EC 4.1.2.8, 4.2.1.20
   Indoleglycerol phosphate ⇌ Glyceraldehyde3-phosphate + indol  (cytosol)
   Genes: 1590_._604_._peg_._226 and 1590_._604_._peg_._227

9. L-serine hydro-lyase (adding indole; L-tryptophan-forming) (rxn00474_c), EC 4.2.1.122, 4.2.1.20
   L-Serine + indol → H2O + L-Tryptophan  (cytosol)
   Genes: 1590_._604_._peg_._226 and 1590_._604_._peg_._227

10. chorismate pyruvate-lyase (amino-accepting; anthranilate-forming) (rxn00726_c), EC 4.1.3.27
   NH3 + Chorismate → H2O + Pyruvate + H+ + Anthranilate  (cytosol)
   Genes: 1590_._604_._peg_._232

11. Prephenate:NAD+ oxidoreductase(decarboxylating) (rxn01268_c), EC 1.3.1.12
   NAD + Prephenate → NADH + CO2 + p-hydroxyphenylpyruvate  (cytosol)
   Genes: 1590_._604_._peg_._2532

12. Prephenate:NADP+ oxidoreductase(decarboxylating) (rxn01269_c), EC 1.3.1.13
   NADP + Prephenate → NADPH + CO2 + p-hydroxyphenylpyruvate  (cytosol)
   Genes: 1590_._604_._peg_._2532

13. Shikimate:NADP+ 3-oxidoreductase (rxn01740_c), EC 1.1.1.25, 1.1.1.282
   NADP + Shikimate ⇌ NADPH + H+ + 3-Dehydroshikimate  (cytosol)
   Genes: 1590_._604_._peg_._2211 or 1590_._604_._peg_._2214 or 1590_._604_._peg_._2215

14. Phosphoenolpyruvate:D-erythrose-4-phosphate C-(1-carboxyvinyl)transferase (phosphate hydrolysing, 2-carboxy-2-oxoethyl-forming) (rxn01332_c), EC 2.5.1.54, 4.1.2.15
   H2O + Phosphoenolpyruvate + D-Erythrose4-phosphate → Phosphate + DAHP  (cytosol)
   Genes: 1590_._604_._peg_._1370

15. 2-Dehydro-3-deoxy-D-arabino-heptonate 7-phosphate phosphate-lyase (cyclyzing) (rxn02212_c), EC 4.2.3.4
   DAHP → Phosphate + 5-Dehydroquinate  (cytosol)
   Genes: 1590_._604_._peg_._1371

16. 3-Dehydroquinate hydro-lyase (rxn02213_c), EC 4.2.1.10
   5-Dehydroquinate → H2O + 3-Dehydroshikimate  (cytosol)
   Genes: 1590_._604_._peg_._2210